One subsystem of 1225197.5 (emmamglass/Bacterial_Pathogens_GENRE_Database), a genome-scale metabolic model of Streptococcus mutans B04Sm5: 6 reactions and 6 genes.
The model file names no subsystems; reactions are grouped by the subsystem or pathway that their identifiers have in BiGG, VMH, KEGG or MetaCyc, so a group may be only a fragment of its pathway.
Gene identifiers with a prefix, such as smu:SMU_99, appear to be sequence matches in KEGG and can belong to other species.

reaction | equation | compartment | EC | gene rule | PMID
Fructose-Bisphosphate Aldolase, Putative | Glyceraldehyde3-phosphate + Glycerone-phosphate <=> D-fructose-1,6-bisphosphate | cytosol | 4.1.2.13 | smu:SMU_99 | -
Phosphofructokinase | ATP + D-fructose-6-phosphate <=> ADP + H+ + D-fructose-1,6-bisphosphate | cytosol | 2.7.1.11 | smu:SMU_1191 | -
RXN-2962 | S-(Hydroxymethyl)glutathione + NAD <=> S-Formylglutathione + NADH + H+ | cytosol | 1.-.-.-, 1.1.1.284 | smc:SmuNN2025_0109 | -
S-FORMYLGLUTATHIONE-HYDROLASE-RXN | H2O + S-Formylglutathione <=> GSH + Formate + H+ | cytosol | 3.1.2.12 | smut:SMUGS5_00505 | -
(2S)-Lactyl-2-Diphospho-5'-Guanosine:7,8-Didemethyl-8-Hydroxy-5-Deazariboflavin Lactylphosphotransferase | 7,8-didemethyl-8-hydroxy-5-deazariboflavin + lactyl-(2)-diphospho-(5')-guanosine => 10-[(2S,3S,4R)-5-{[(1S)-1-carboxylatoethyl phosphonato]oxy}-2,3,4-trihydroxypentyl]-8-hydroxy- 2,4-dioxo-2H,3H,4H,10H-pyrimido[4,5-b]quinolin-3-ide + H+ + GMP | cytosol | 2.7.8.28 | msi:Msm_0974 | -
5,10-methylenetetrahydromethanopterin:glycine hydroxymethyltransferase | H4MPT + L-Serine <=> 5,10-Methylenetetrahydromethanopterin + H2O + Glycine | cytosol | 2.1.2.-, 2.1.2.1 | smj:SMULJ23_0953 | -

Subsystem: Methane metabolism